One subsystem of Path2Models BMID000000141730, a genome-scale metabolic model of Glaciecola nitratireducens (strain JCM 12485 / KCTC 12276 / FR1064): 23 reactions and 29 genes.
The model assigns no subsystems; reactions are grouped by the KEGG pathway of their KEGG reaction, so a group may be only a fragment of its pathway. Arrows are two-way because the pipeline did not curate directions.

- CoA + acetoacetyl-CoA(4-) <=> 2 acetyl-CoA(4-) in the intracellular. Acetyl-CoA:acetyl-CoA C-acetyltransferase (EC 2.3.1.16, 2.3.1.9), encoded by GNIT_0113 or GNIT_0230 or GNIT_1701 or GNIT_3171.
- H(+) + pyruvate + D-glyceraldehyde 3-phosphate <=> CO(2) + 1-deoxy-D-xylulose 5-phosphate(2-) in the intracellular. 1-Deoxy-D-xylulose-5-phosphate pyruvate-lyase (carboxylating) (EC 2.2.1.7), encoded by GNIT_1111 or MetaCyc_GJU2_1111_MONOMER.
- H(+) + CO(2) + ADP + Isopentenyl diphosphate + phosphate <=> ATP + (R)-Mevalonate-5-diphosphate in the intracellular. ATP:(R)-5-diphosphomevalonate carboxy-lyase (adding ATP; isopentenyl-diphosphate-forming) (EC 4.1.1.33), no gene assigned.
- (R)-Mevalonate-5-diphosphate + ADP <=> H(+) + ATP + (R)-5-phosphonatomevalonate(3-) in the intracellular. ATP:(R)-5-phosphomevalonate phosphotransferase (EC 2.7.4.2), no gene assigned.
- H(+) + (R)-5-phosphonatomevalonate(3-) + ADP <=> ATP + (R)-mevalonate in the intracellular. ATP:(R)-mevalonate 5-phosphotransferase (EC 2.7.1.36), no gene assigned.
- 2 H(+) + (3S)-3-hydroxy-3-methylglutaryl-CoA(5-) + 2 NADPH <=> CoA + (R)-mevalonate + 2 NADP(+) in the intracellular. (R)-Mevalonate:NADP+ oxidoreductase (CoA acylating) (EC 1.1.1.34), encoded by GNIT_1294 or MetaCyc_GJU2_1294_MONOMER.
- 2 H(+) + 2 NADH(2-) + (3S)-3-hydroxy-3-methylglutaryl-CoA(5-) <=> CoA + (R)-mevalonate + 2 NAD(+) in the intracellular. (R)-Mevalonate:NAD+ oxidoreductase (CoA-acetylating) (EC 1.1.1.88), encoded by GNIT_1294.
- Dimethylallyl diphosphate + H2O + NAD(+) <=> H(+) + NADH(2-) + 1-hydroxy-2-methyl-2-(E)-butenyl 4-diphosphate in the intracellular. R08210 (EC 1.17.1.2), encoded by GNIT_1064.
- H(+) + 2-C-methyl-D-erythritol 2,4-cyclic diphosphate(2-) + 2 reduced ferredoxin <=> 2 oxidized ferredoxin + H2O + 1-hydroxy-2-methyl-2-(E)-butenyl 4-diphosphate in the intracellular. (E)-4-hydroxy-3-methylbut-2-en-1-yl-diphosphate:oxidized ferredoxin oxidoreductase (hydrating) (EC 1.17.7.1), encoded by GNIT_1024 or MetaCyc_GJU2_1024_MONOMER.
- Dimethylallyl diphosphate + H2O + NADP(+) <=> H(+) + NADPH + 1-hydroxy-2-methyl-2-(E)-butenyl 4-diphosphate in the intracellular. dimethyallyl diphosphate:NADP+ oxidoreductase (EC 1.17.1.2), encoded by GNIT_1064 or MetaCyc_GJU2_1064_MONOMER.
- H2O + NADP(+) + Isopentenyl diphosphate <=> H(+) + NADPH + 1-hydroxy-2-methyl-2-(E)-butenyl 4-diphosphate in the intracellular. isopentenyl-diphosphate:NAD(P)+ oxidoreductase (EC 1.17.1.2), encoded by GNIT_1064 or MetaCyc_GJU2_1064_MONOMER.
- H2O + NAD(+) + Isopentenyl diphosphate <=> H(+) + NADH(2-) + 1-hydroxy-2-methyl-2-(E)-butenyl 4-diphosphate in the intracellular. isopentenyl-diphosphate:NAD+ oxidoreductase (EC 1.17.1.2), encoded by GNIT_1064.
- H(+) + NADPH + 1-deoxy-D-xylulose 5-phosphate(2-) <=> 2-C-methyl-D-erythritol 4-phosphate(2-) + NADP(+) in the intracellular. 1-Deoxy-D-xylulose-5-phosphate isomeroreductase (EC 1.1.1.267), encoded by GNIT_2451 or MetaCyc_GJU2_2451_MONOMER.
- H(+) + diphosphate(3-) + 4-CDP-2-C-methyl-D-erythritol(2-) <=> H(+) + 2-C-methyl-D-erythritol 4-phosphate(2-) + CTP(3-) in the intracellular. CTP: 2-C-Methyl-D-erythritol 4-phosphate cytidylyltransferase (EC 2.7.7.60), encoded by GNIT_2916 or MetaCyc_GJU2_3213_MONOMER or MetaCyc_GJU2_2916_MONOMER.
- H(+) + (2E,6E)-farnesal + NADPH <=> (2E,6E)-farnesol + NADP(+) in the intracellular. 2-trans,6-trans-farnesol:NADP+ 1-oxidoreductase (EC 1.1.1.216), no gene assigned.
- H(+) + 4-CDP-2-C-methyl-D-erythritol 2-phosphate + ADP <=> 4-CDP-2-C-methyl-D-erythritol(2-) + ATP in the intracellular. ATP:4-(Cytidine 5'-diphospho)-2-C-methyl-D-erythritol 2-phosphotransferase (EC 2.7.1.148), encoded by GNIT_2144 or MetaCyc_GJU2_2144_MONOMER.
- 4-CDP-2-C-methyl-D-erythritol 2-phosphate <=> 2-C-methyl-D-erythritol 2,4-cyclic diphosphate(2-) + CMP in the intracellular. 2-Phospho-4-(cytidine 5'-diphospho)-2-C-methyl-D-erythritol CMP-lyase (cyclizing) (EC 4.6.1.12), encoded by GNIT_2917 or MetaCyc_GJU2_2917_MONOMER.
- Dimethylallyl diphosphate <=> Isopentenyl diphosphate in the intracellular. Isopentenyl-diphosphate delta3-delta2-isomerase (EC 5.3.3.2), encoded by GNIT_0396 or MetaCyc_GJU2_396_MONOMER.
- Dimethylallyl diphosphate + Isopentenyl diphosphate <=> Geranyl diphosphate + diphosphate(3-) in the intracellular. GPPSYN-RXN (EC 2.5.1.1, 2.5.1.10, 2.5.1.29), encoded by GNIT_1112 or MetaCyc_GJU2_1112_MONOMER.
- Geranyl diphosphate + Isopentenyl diphosphate <=> diphosphate(3-) + Farnesyl diphosphate in the intracellular. Geranyl-diphosphate:isopentenyl-diphosphate geranyltrans-transferase (EC 2.5.1.1, 2.5.1.10, 2.5.1.29), encoded by GNIT_1112 or MetaCyc_GJU2_1112_MONOMER.
- Farnesyl diphosphate + 8 Isopentenyl diphosphate <=> 8 diphosphate(3-) + Undecaprenyl diphosphate in the intracellular. (2E,6E)-farnesyl-diphosphate:isopentenyl-diphosphate cistransferase (adding 8 isopentenyl units) (EC 2.5.1.31), encoded by GNIT_2453 or MetaCyc_GJU2_2453_MONOMER.
- Farnesyl diphosphate + 5 Isopentenyl diphosphate <=> 5 diphosphate(3-) + all-trans-Octaprenyl diphosphate in the intracellular. (2E,6E)-farnesyl-diphosphate:isopentenyl-diphosphate farnesyltranstransferase (adding 5 isopentenyl units) (EC 2.5.1.90), encoded by GNIT_2929.
- Farnesyl diphosphate + Isopentenyl diphosphate <=> diphosphate(3-) + Geranylgeranyl diphosphate in the intracellular. trans,trans-Farnesyl-diphosphate:isopentenyl-diphosphate farnesyltranstransferase (EC 2.5.1.29), encoded by MetaCyc_GJU2_2929_MONOMER.

Genes: GNIT_0113, GNIT_0230, GNIT_1701, GNIT_3171, GNIT_1111, MetaCyc_GJU2_1111_MONOMER, GNIT_2451, MetaCyc_GJU2_2451_MONOMER, GNIT_2916, MetaCyc_GJU2_3213_MONOMER, MetaCyc_GJU2_2916_MONOMER, GNIT_2144, MetaCyc_GJU2_2144_MONOMER, GNIT_2917, MetaCyc_GJU2_2917_MONOMER, GNIT_1024, MetaCyc_GJU2_1024_MONOMER, GNIT_1294, MetaCyc_GJU2_1294_MONOMER, GNIT_1064, MetaCyc_GJU2_1064_MONOMER, GNIT_0396, MetaCyc_GJU2_396_MONOMER, GNIT_1112, MetaCyc_GJU2_1112_MONOMER, GNIT_2453, MetaCyc_GJU2_2453_MONOMER, GNIT_2929, MetaCyc_GJU2_2929_MONOMER

Subsystem: Terpenoid backbone biosynthesis